TCA cycle in Microbacterium gubbeenense DSM 15944
Subsystem of EMBL GEMs Microbacterium gubbeenense DSM 15944, a genome-scale metabolic model of Microbacterium gubbeenense DSM 15944. It holds 3 reactions and 6 genes.
The model file names no subsystems; reactions are grouped by the subsystem or pathway that their identifiers have in BiGG, VMH, KEGG or MetaCyc, so a group may be only a fragment of its pathway.

1. Pyruvate carboxylase (PC), EC 6.4.1.1
   ATP + Bicarbonate + Pyruvate → ADP + H+ + Oxaloacetate + Phosphate  (cytosol)
   Genes: G510_RS0109145 [WP_029153395_1] or WP_084644130.1

2. Pyruvate dehydrogenase (dihydrolipoamide dehydrogenase) reversible (PDHcr), EC 1.8.1.4
   NAD+ + Dihydrolipoamide → H+ + NADH + Lipoamide  (cytosol)
   Genes: lpdA [WP_029152007_1] or lpdA [WP_029153399_1] or G510_RS0112995 [WP_036323418_1] or (G510_RS0106155 [WP_029152927_1] and G510_RS0109275 [WP_029153418_1])

3. Oxoglutarate dehydrogenase (lipoamide) (AKGDa), EC 1.2.4.2
   2-Oxoglutarate + H+ + Lipoamide ⇌ CO2 + S Succinyldihydrolipoamide  (cytosol)

Genes: G510_RS0109145, WP_084644130.1, lpdA, G510_RS0112995, G510_RS0106155, G510_RS0109275